Ether lipid metabolism in an organism or community that the file does not name
Subsystem of cmtKEGG (sysbiomics/Cordyceps_militaris-GEM), a genome-scale metabolic model of an organism or community that the file does not name. It holds 9 reactions and 17 genes.

- NADP+ + 1-Alkyl-sn-glycero-3-phosphate ⇌ NADPH + H+ + O-Alkylglycerone phosphate in the system. rxn06663 (EC 1.1.1.101), encoded by CCM_00856 or CCM_02900 or CCM_06840. Included by getKEGGModelFromOrganism (without HMMs)
- H2O + O-1-Alk-1-enyl-2-acyl-sn-glycero-3-phosphoethanolamine ⇌ Carboxylate + 1-(1-Alkenyl)-sn-glycero-3-phosphoethanolamine in the system. plasmenylethanolamine 2-acylhydrolase (EC 3.1.1.4), encoded by CCM_08202 or CCM_02980. Included by getKEGGModelFromOrganism (without HMMs)
- H2O + 1-Radyl-2-acyl-sn-glycero-3-phosphocholine ⇌ Carboxylate + 1-Organyl-2-lyso-sn-glycero-3-phosphocholine in the system. plasmanylcholine 2-acylhydrolase (EC 3.1.1.4), encoded by CCM_08202 or CCM_02980. Included by getKEGGModelFromOrganism (without HMMs)
- Acetyl-CoA + 1-Organyl-2-lyso-sn-glycero-3-phosphocholine ⇌ CoA + 2-Acetyl-1-alkyl-sn-glycero-3-phosphocholine in the system. Acetyl-CoA:1-alkyl-sn-glycero-3-phosphocholine 2-O-acetyltransferase (EC 2.3.1.67), encoded by CCM_05827. Included by getKEGGModelFromOrganism (without HMMs)
- H2O + 2-Acetyl-1-alkyl-sn-glycero-3-phosphocholine ⇌ Acetate + 1-Organyl-2-lyso-sn-glycero-3-phosphocholine in the system. 1-Alkyl-2-acetyl-sn-glycero-3-phosphocholine acetohydrolase (EC 3.1.1.47), encoded by CCM_07112 or CCM_07702. Included by getKEGGModelFromOrganism (without HMMs)
- H2O + O-1-Alk-1-enyl-2-acyl-sn-glycero-3-phosphoethanolamine ⇌ Ethanolamine phosphate + 1-Alkenyl-2-acylglycerol in the system. Plasmenylethanolamine ethanolamine phosphohydrolase (EC 3.1.4.3), encoded by CCM_04826 or CCM_08292 or CCM_08305 or CCM_08323. Included by getKEGGModelFromOrganism (without HMMs)
- CMP + O-1-Alk-1-enyl-2-acyl-sn-glycero-3-phosphoethanolamine ⇌ CDP-ethanolamine + 1-Alkenyl-2-acylglycerol in the system. rxn07261 (EC 2.7.8.1), encoded by CCM_03250 or CCM_07652. Included by getKEGGModelFromOrganism (without HMMs)
- CDP-ethanolamine + 1-Alkyl-2-acylglycerol ⇌ CMP + 1-Alkyl-2-acylglycerophosphoethanolamine in the system. CDPethanolamine:1-alkyl-2-acylglycerol ethanolaminephosphotransferase (EC 2.7.8.1), encoded by CCM_03250 or CCM_07652. Included by getKEGGModelFromOrganism (without HMMs)
- H2O + O-1-Alk-1-enyl-2-acyl-sn-glycero-3-phosphoethanolamine → Ethanolamine + 2-Acyl-1-(1-alkenyl)-sn-glycero-3-phosphate in the system. rxn07262 (EC 3.1.4.4), encoded by CCM_00524 or CCM_02988 or CCM_04322. Included by getKEGGModelFromOrganism (without HMMs)